Protein export - Nocardioides sp. TF02-7
KEGG pathway nof03060
Organism: Nocardioides sp. TF02-7 (Prokaryotes > Bacteria > Actinomycetota > Nocardioides)
Projected from a reference pathway through KEGG orthologs, so not all of it need apply to this organism.
Only part of this genome's gene assignments is listed here.
Class: Genetic Information Processing > Folding, sorting and degradation

Genes:
ffs (MF408_07575): signal recognition particle 4.5S RNA [K01983]
secA (MF408_16760): preprotein translocase subunit SecA [K03070; EC 7.4.2.8]
secE (MF408_06495): preprotein translocase subunit SecE [K03073]
secF (MF408_23320): preprotein translocase subunit SecF [K03074]
secG (MF408_21450): preprotein translocase subunit SecG [K03075]
lspA (MF408_19510): signal peptidase II [K03101; EC 3.4.23.36]
lspA (MF408_20070): signal peptidase II [K03101; EC 3.4.23.36]
yajC (MF408_23335): preprotein translocase subunit YajC [K03210]
